SRR9220472.asm1 (Gibbons-Lab/2021_microbiome_course_data): PEP-dependent transporter
Organism: an organism or community that the file does not name
3 reactions and 2 genes.
The model file names no subsystems; reactions are grouped by the subsystem or pathway that their identifiers have in BiGG, VMH, KEGG or MetaCyc, so a group may be only a fragment of its pathway.

1. FUCpts
   L-fuculose [extracellular space] + Phosphoenolpyruvate [cytosol] → L-Fuculose 1-phosphate [cytosol] + Pyruvate [cytosol]

2. GLCADpts
   Alpha D-glucose [extracellular space] + Phosphoenolpyruvate [cytosol] → Alpha-D-glucose 6 phosphate [cytosol] + Pyruvate [cytosol]
   Genes: k141_20_388

3. D-sorbitol transport via PEP:Pyr PTS
   Phosphoenolpyruvate [cytosol] + D-Sorbitol [extracellular space] → Pyruvate [cytosol] + D-Sorbitol 6-phosphate [cytosol]
   Genes: k141_20_185